# Cardiolipin Biosynthesis CL(i-12:0/i-12:0/13:0/a-25:0) (SMP0375823)

Organism: Homo sapiens
Category: Metabolite Pathway / Metabolic

## Reactions among these elements
1. Dihydroxyacetone phosphate + NADH => Glycerol 3-phosphate + NAD; catalysed by Glycerol-3-phosphate dehydrogenase [NAD(+)], cytoplasmic (GPD1)
2. Isododecanoyl-CoA + Glycerol 3-phosphate => Coenzyme A + LysoPA(i-12:0/0:0); catalysed by Glycerol-3-phosphate acyltransferase (GPAM)
3. LysoPA(i-12:0/0:0) + Isododecanoyl-CoA => PA(i-12:0/i-12:0) + Coenzyme A; catalysed by 1-Acyl-sn-glycerol-3-phosphate acyltransferase epsilon (AGPAT5)
4. Cytidine triphosphate + PA(i-12:0/i-12:0) => Pyrophosphate + CDP-DG(i-12:0/i-12:0); catalysed by Phosphatidate cytidylyltransferase 2 (CDS2)
5. CDP-DG(i-12:0/i-12:0) + Glycerol 3-phosphate => PGP(i-12:0/i-12:0) + Cytidine monophosphate; catalysed by CDP-diacylglycerol--glycerol-3-phosphate 3-phosphatidyltransferase, mitochondrial (PGS1)

## Proteins
Glycerol-3-phosphate dehydrogenase [NAD(+)], cytoplasmic (GPD1, P21695); 1-Acyl-sn-glycerol-3-phosphate acyltransferase epsilon (AGPAT5, Q9NUQ2); Phosphatidate cytidylyltransferase 2 (CDS2, O95674); CDP-diacylglycerol--glycerol-3-phosphate 3-phosphatidyltransferase, mitochondrial (PGS1, Q32NB8); Phosphatidylglycerophosphatase and protein-tyrosine phosphatase 1 (PTPMT1, Q8WUK0); Cardiolipin synthase (CRLS1, Q9UJA2); Glycerol-3-phosphate acyltransferase

## Genes in the diagram
GPAM

## Metabolites
CDP-DG(i-12:0/i-12:0); Coenzyme A; Cytidine monophosphate; Cytidine triphosphate; Dihydroxyacetone phosphate; Glycerol 3-phosphate; Hydrogen Ion; Isododecanoyl-CoA; LysoPA(i-12:0/0:0); NAD; NADH; PA(i-12:0/i-12:0); PG(16:0/16:0); PGP(i-12:0/i-12:0); Phosphate; Pyrophosphate; Water

## Description
Cardiolipin (CL) is an important component of the inner mitochondrial membrane where it constitutes about 20% of the total lipid composition. It is essential for the optimal function of numerous enzymes that are involved in mitochondrial energy metabolism (Wikipedia). Cardiolipin biosynthesis occurs mainly in the mitochondria, but there also exists an alternative synthesis route for CDP-diacylglycerol that takes place in the endoplasmic reticulum. This second route may supplement this pathway. All membrane-localized enzymes are coloured dark green in the image. First, dihydroxyacetone phosphate (or glycerone phosphate) from glycolysis is used by the cytosolic enzyme glycerol-3-phosphate dehydrogenase [NAD(+)] to synthesize sn-glycerol 3-phosphate. Second, the mitochondrial outer membrane enzyme glycerol-3-phosphate acyltransferase esterifies an acyl-group to the sn-1 position of sn-glycerol 3-phosphate to form 1-acyl-sn-glycerol 3-phosphate (lysophosphatidic acid or LPA). Third, the enzyme 1-acyl-sn-glycerol-3-phosphate acyltransferase converts LPA into phosphatidic acid (PA or 1,2-diacyl-sn-glycerol 3-phosphate) by esterifying an acyl-group to the sn-2 position of the glycerol backbone. PA is then transferred to the inner mitochondrial membrane to continue cardiolipin synthesis. Fourth, magnesium-dependent phosphatidate cytidylyltransferase catalyzes the conversion of PA into CDP-diacylglycerol. Fifth, CDP-diacylglycerol--glycerol-3-phosphate 3-phosphatidyltransferase synthesizes phosphatidylglycerophosphate (PGP). Sixth, phosphatidylglycerophosphatase and protein-tyrosine phosphatase dephosphorylates PGP to form phosphatidylglycerol (PG). Last, cardiolipin synthase catalyzes the synthesis of cardiolipin by transferring a phosphatidyl group from a second CDP-diacylglycerol to PG. It requires a divalent metal cation cofactor.

## References
PMID 16678169, PMID 21173190, PMID 22409430, PMID 18238778, PMID 24549054, PMID 7772607, PMID 14702039, PMID 17974005